# Valine, leucine and isoleucine degradation - Salmonella enterica subsp. enterica serovar Paratyphi B
KEGG pathway spq00280
Organism: Salmonella enterica subsp. enterica serovar Paratyphi B (Prokaryotes > Bacteria > Enterobacteria > Salmonella)
Projected from a reference pathway through KEGG orthologs, so not all of it need apply to this organism.
Class: Metabolism > Amino acid metabolism

Reactions:
* L-Leucine <=> 4-Methyl-2-oxopentanoate. L-Leucine + 2-Oxoglutarate <=> 4-Methyl-2-oxopentanoate + L-Glutamate (R01090, EC 2.6.1.42). Catalysed by branched-chain amino acid aminotransferase: SPAB_04848.
* Enzyme N6-(dihydrolipoyl)lysine => Enzyme N6-(lipoyl)lysine. Enzyme N6-(dihydrolipoyl)lysine + NAD+ <=> Enzyme N6-(lipoyl)lysine + NADH + H+ (R07618, EC 1.8.1.4). Catalysed by dihydrolipoyl dehydrogenase: SPAB_00192.
* 3-Methylbutanoyl-CoA => 3-Methylcrotonyl-CoA. 3-Methylbutanoyl-CoA + FAD <=> 3-Methylcrotonyl-CoA + FADH2 (R04095, EC 1.3.8.7). Catalysed by acyl-CoA dehydrogenase: SPAB_02636.
* (S)-2-Methylbutanoyl-CoA => 2-Methylbut-2-enoyl-CoA. (S)-2-Methylbutanoyl-CoA + Acceptor <=> 2-Methylbut-2-enoyl-CoA + Reduced acceptor (R03172, EC 1.3.8.7). Catalysed by acyl-CoA dehydrogenase: SPAB_02636.
* 2-Methylbut-2-enoyl-CoA => (2S,3S)-3-Hydroxy-2-methylbutanoyl-CoA. (2S,3S)-3-Hydroxy-2-methylbutanoyl-CoA <=> 2-Methylbut-2-enoyl-CoA + H2O (R04204, EC 4.2.1.17). Catalysed by 3-hydroxyacyl-CoA dehydrogenase / enoyl-CoA hydratase / 3-hydroxybutyryl-CoA epimerase: SPAB_00579; 3-hydroxyacyl-CoA dehydrogenase / enoyl-CoA hydratase / 3-hydroxybutyryl-CoA epimerase / enoyl-CoA isomerase: SPAB_04939.
* (2S,3S)-3-Hydroxy-2-methylbutanoyl-CoA <=> 2-Methylacetoacetyl-CoA. (2S,3S)-3-Hydroxy-2-methylbutanoyl-CoA + NAD+ <=> 2-Methylacetoacetyl-CoA + NADH + H+ (R04203, EC 1.1.1.35). Catalysed by 3-hydroxyacyl-CoA dehydrogenase / enoyl-CoA hydratase / 3-hydroxybutyryl-CoA epimerase: SPAB_00579; 3-hydroxyacyl-CoA dehydrogenase / enoyl-CoA hydratase / 3-hydroxybutyryl-CoA epimerase / enoyl-CoA isomerase: SPAB_04939.
* 2-Methylacetoacetyl-CoA => Propanoyl-CoA + Acetyl-CoA. Propanoyl-CoA + Acetyl-CoA <=> CoA + 2-Methylacetoacetyl-CoA (R00927, EC 2.3.1.16). Catalysed by acetyl-CoA acyltransferase: SPAB_00578, SPAB_04938.
* Acetyl-CoA <=> Acetoacetyl-CoA. 2 Acetyl-CoA <=> CoA + Acetoacetyl-CoA (R00238, EC 2.3.1.16, 2.3.1.9). Catalysed by acetyl-CoA C-acetyltransferase: SPAB_03759; acetyl-CoA acyltransferase: SPAB_00578, SPAB_04938.
* 2-Methylpropanoyl-CoA => 2-Methylprop-2-enoyl-CoA. 2-Methylpropanoyl-CoA + Acceptor <=> 2-Methylprop-2-enoyl-CoA + Reduced acceptor (R02661, EC 1.3.8.7). Catalysed by acyl-CoA dehydrogenase: SPAB_02636.
* 2-Methylprop-2-enoyl-CoA => (S)-3-Hydroxyisobutyryl-CoA. 2-Methylprop-2-enoyl-CoA + H2O <=> (S)-3-Hydroxyisobutyryl-CoA (R04224, EC 4.2.1.17). Catalysed by 3-hydroxyacyl-CoA dehydrogenase / enoyl-CoA hydratase / 3-hydroxybutyryl-CoA epimerase: SPAB_00579; 3-hydroxyacyl-CoA dehydrogenase / enoyl-CoA hydratase / 3-hydroxybutyryl-CoA epimerase / enoyl-CoA isomerase: SPAB_04939.
* 3-Methylcrotonyl-CoA <=> 3-Hydroxyisovaleryl-CoA. 3-Hydroxyisovaleryl-CoA <=> 3-Methylcrotonyl-CoA + H2O (R04137, EC 4.2.1.17). Catalysed by 3-hydroxyacyl-CoA dehydrogenase / enoyl-CoA hydratase / 3-hydroxybutyryl-CoA epimerase: SPAB_00579; 3-hydroxyacyl-CoA dehydrogenase / enoyl-CoA hydratase / 3-hydroxybutyryl-CoA epimerase / enoyl-CoA isomerase: SPAB_04939.
* L-Valine <=> 3-Methyl-2-oxobutanoic acid. L-Valine + 2-Oxoglutarate <=> 3-Methyl-2-oxobutanoic acid + L-Glutamate (R01214, EC 2.6.1.42). Catalysed by branched-chain amino acid aminotransferase: SPAB_04848.
* 2-Methyl-3-oxopropanoate => Propanoyl-CoA. 2-Methyl-3-oxopropanoate + CoA + NAD+ <=> Propanoyl-CoA + CO2 + NADH + H+ (R00922, EC 1.2.1.27). Catalysed by malonate-semialdehyde dehydrogenase (acetylating) / methylmalonate-semialdehyde dehydrogenase: SPAB_05567.
* L-Isoleucine <=> (S)-3-Methyl-2-oxopentanoic acid. L-Isoleucine + 2-Oxoglutarate <=> (S)-3-Methyl-2-oxopentanoic acid + L-Glutamate (R02199, EC 2.6.1.42). Catalysed by branched-chain amino acid aminotransferase: SPAB_04848.
* L-3-Aminoisobutanoate <=> (S)-Methylmalonate semialdehyde. L-3-Aminoisobutanoate + 2-Oxoglutarate <=> (S)-Methylmalonate semialdehyde + L-Glutamate (R04188, EC 2.6.1.22). Catalysed by 4-aminobutyrate aminotransferase / (S)-3-amino-2-methylpropionate transaminase / 5-aminovalerate transaminase: SPAB_03468.
